AGORA2 Enterococcus faecalis T19, a genome-scale metabolic model of Enterococcus faecalis T19: subsystems with one or two reactions

- 2-Hydroxymuconate <=> 4-Oxalocrotonate in the cytosol. 4-oxalocrotonate tautomerase (EC 5.3.2.6), encoded by WO7_RS16110.
- 2-Carboxy-2,5-dihydro-5-oxofuran-2-acetate + proton => 5-Oxo-4,5-dihydrofuran-2-acetate + Carbon dioxide in the cytosol. 4-carboxymuconolactone decarboxylase (EC 4.1.1.44), encoded by WO7_RS17180.
Subsystem: Benzoate degradation

- 4-nitrophenyl phosphate(2-) + Water => proton + hydrogenphosphate + 4-Hydroxynitrobenzene, p-Nitrophenol in the cytosol. 4-Nitrophenyl phosphate phosphohydrolase (EC 3.1.3.1, 3.1.3.2, 3.1.3.41), encoded by WO7_RS17325.
Subsystem: Aminobenzoate degradation

- L-ascorbate-6-phosphate + Water => 3-keto-L-gulonate-6-phosphate + proton in the cytosol. L-ascorbate 6-phosphate lactonase (EC 3.1.1.-), encoded by WO7_RS09135.
Subsystem: Ascorbate and aldarate metabolism

- Holocarboxylase (biotin covalent bound to Lys residue of apoC) + ATP + Bicarbonate => ADP + Carboxybiotin-carboxyl-carrier protein + proton + hydrogenphosphate in the cytosol. biotin-carboxyl-carrier-protein:carbon-dioxide ligase (ADP-forming), encoded by WO7_RS16205 and WO7_RS16195 and WO7_RS18505 and unknown gene.
Subsystem: Biotin metabolism

- dTTP + D-Glucose 1-phosphate + proton => dTDP-glucose(2-) + Diphosphate in the cytosol. Glucose-1-Phosphate Thymidylyltransferase (EC 2.7.7.24), encoded by WO7_RS13725.
- dTDP-glucose(2-) => dTDP-4-dehydro-6-deoxy-alpha-D-glucose(2-) + Water in the cytosol. DTDPglucose 4, 6-Dehydratase (EC 4.2.1.46), encoded by WO7_RS13630 or WO7_RS13715.
Subsystem: Nucleotide sugar metabolism

- L-Glutamyl-tRNA(Glu) + proton + Nicotinamide adenine dinucleotide phosphate - reduced => L-Glutamate 1-semialdehyde + Nicotinamide adenine dinucleotide phosphate + tRNA (Glu) in the cytosol. glutamyl-tRNA reductase (EC 1.2.1.70), no gene assigned.
- ATP + L-glutamate + tRNA (Glu) => AMP + L-Glutamyl-tRNA(Glu) + Diphosphate in the cytosol. Glutamyl-tRNA synthetase (EC 6.1.1.17), encoded by WO7_RS04110.
Subsystem: tRNA Charging

- GTP + Water => 7,8-dihydroneopterin 3-triphosphate(4-) + Formate + proton in the cytosol. GTP Cyclohydrolase I (EC 3.5.4.16), encoded by 1169300.3.2961_1.peg.
Subsystem: Tetrahydrobiopterin metabolism

- Carbon dioxide + Water <=> proton + Bicarbonate in the cytosol. Carboxylic Acid Dissociation (EC 4.2.1.1), no gene assigned.
Subsystem: Miscellaneous

- Water + selenomethionine <=> 2-Oxobutanoate + Methaneselenol + Ammonium in the cytosol. Cystathionine Gamma-Lyase (EC 4.4.1.1), encoded by 1169300.3.270.peg.
- ATP + Water + Selenide => AMP + hydrogenphosphate + Selenophosphate in the cytosol. Selenophosphate Synthase (EC 2.7.9.3), encoded by WO7_RS15015.
Subsystem: Selenoamino acid metabolism

- Water + Isochorismate => 2,3-Dihydro-2,3-dihydroxybenzoate + Pyruvate in the cytosol. isochorismatase (EC 3.3.2.1), encoded by WO7_RS17890.
Subsystem: Biosynthesis of siderophore group nonribosomal peptides

- proton + Oxaloacetate => Carbon dioxide + Pyruvate in the cytosol. Oxaloacetate Decarboxylase (EC 1.1.1.38, 1.1.1.40, 4.1.1.-, 4.1.1.3), encoded by WO7_RS03830 or WO7_RS03870 or WO7_RS03865 or WO7_RS03825.
- ATP + D-glycerate => 3-Phospho-D-glycerate + ADP + proton in the cytosol. ATP:(R)-Glycerate 3-Phosphotransferase Ec:2.7.1.31, encoded by WO7_RS15375 or WO7_RS07375.
Subsystem: Unassigned

- Water + Diphosphate => proton + 2 hydrogenphosphate in the cytosol. Inorganic Diphosphatase (EC 3.6.1.1), encoded by WO7_RS11160.
Subsystem: Oxidative phosphorylation

- ATP + Lipoate <=> lipoyl-AMP(1-) + Diphosphate in the cytosol. RE1944 (EC 2.3.1.65), encoded by WO7_RS15815 or WO7_RS06695.
Subsystem: Lipoate metabolism

- dTDP-4-dehydro-6-deoxy-L-mannose(2-) + proton + Nicotinamide adenine dinucleotide phosphate - reduced <=> dTDP-L-rhamnose + Nicotinamide adenine dinucleotide phosphate in the cytosol. dTDP-4-dehydrorhamnose reductase, reversible (EC 1.1.1.133), encoded by WO7_RS13710.
Subsystem: Lipopolysaccharide biosynthesis

- Water + Peptide-L-methionine + Oxidized thioredoxin <=> Peptide-L-methionine (R)-S-oxide + Reduced thioredoxin in the cytosol. Peptide-methionine thioredoxin-disulfide S-oxidoreductase, encoded by WO7_RS18185.
Subsystem: Others

- proton + Nicotinamide adenine dinucleotide phosphate - reduced + Oxidized thioredoxin <=> Nicotinamide adenine dinucleotide phosphate + Reduced thioredoxin in the cytosol. Thioredoxin reductase (EC 1.8.1.9), encoded by WO7_RS10165 or WO7_RS16740.
Subsystem: Sulfur metabolism